Pathway: Streptomycin biosynthesis - Psychrobacter sp. YP14
KEGG pathway psyy00521
Organism: Psychrobacter sp. YP14 (Prokaryotes > Bacteria > other Gammaproteobacteria > Psychrobacter)
Derived from the reference map by orthology, which does not show that the pathway is active here.
Class: Metabolism > Biosynthesis of other secondary metabolites

[dTDP-L-Rha biosynthesis, Glc-1P => dTDP-L-Rha (module M00793, partly present)]
Step 1: D-Glucose 1-phosphate => dTDP-glucose. dTTP + D-Glucose 1-phosphate <=> Diphosphate + dTDP-glucose (R02328, EC 2.7.7.24). Catalysed by glucose-1-phosphate thymidylyltransferase: rfbA (DLE54_04960).
Step 2: dTDP-glucose => dTDP-4-oxo-6-deoxy-D-glucose. dTDP-glucose <=> dTDP-4-oxo-6-deoxy-D-glucose + H2O (R06513, EC 4.2.1.46). Catalysed by dTDP-glucose 4,6-dehydratase: rfbB (DLE54_04955).
Step 3: dTDP-4-oxo-6-deoxy-D-glucose => dTDP-4-dehydro-beta-L-rhamnose. Reaction R06514. No gene is listed for this step.
Step 4: dTDP-4-dehydro-beta-L-rhamnose => dTDP-L-rhamnose. Reaction R02777. No gene is listed for this step.

[Further reactions]
  D-Glucose 1-phosphate <=> D-Glucose 6-phosphate (R08639, EC 5.4.2.2). Catalysed by phosphomannomutase / phosphoglucomutase: DLE54_08570.
  1D-myo-Inositol 3-phosphate => myo-Inositol. 1D-myo-Inositol 3-phosphate + H2O <=> myo-Inositol + Orthophosphate (R01187, EC 3.1.3.25). Catalysed by myo-inositol-1(or 4)-monophosphatase: DLE54_02110.
